One subsystem of Methanothermobacter_A_sp_ (MetabioinfomicsLab/Sanguineti_2025_code), a genome-scale metabolic model of an organism or community that the file does not name: 31 reactions and 12 genes.

1. L-Aspartic acid:oxygen oxidoreductase (deaminating), EC 1.4.3.16
   H2O + O2 + L-Aspartate => H2O2 + NH3 + Oxaloacetate  (cytosol)
   Genes: mca_mca_bin_63425_contig_74482_1462_41

2. L-aspartate:oxygen oxidoreductase, EC 1.4.3.16
   O2 + L-Aspartate => H+ + H2O2 + Iminoaspartate  (cytosol)
   Genes: mca_mca_bin_63425_contig_74482_1462_41

3. 5-phosphoribosylamine:diphosphate phospho-alpha-D-ribosyltransferase (glutamate-amidating), EC 2.4.2.14
   H2O + L-Glutamine + PRPP => H+ + PPi + L-Glutamate + 5-Phosphoribosylamine  (cytosol)
   Genes: mca_mca_bin_63425_contig_37809_2505_1198

4. glycine synthase, EC 2.1.2.10
   NAD + Glycine + Tetrahydrofolate => CO2 + NADH + NH3 + 5-10-Methylenetetrahydrofolate  (cytosol)
   Genes: mca_mca_bin_63425_contig_85926_1991_780

5. Carbamoyl-phosphate:L-aspartate carbamoyltransferase, EC 2.1.3.2
   L-Aspartate + Carbamoylphosphate <=> H+ + Phosphate + N-Carbamoyl-L-aspartate  (cytosol)
   Genes: mca_mca_bin_63425_contig_18195_4218_5111

6. (S)-Dihydroorotate amidohydrolase, EC 3.5.2.3
   H2O + S-Dihydroorotate <=> H+ + N-Carbamoyl-L-aspartate  (cytosol)
   Genes: mca_mca_bin_63425_contig_17873_1463_384 or mca_mca_bin_63425_contig_78620_3254_2058 or mca_mca_bin_63425_contig_80060_3_1043

7. ATP:3-phospho-D-glycerate 1-phosphotransferase, EC 2.7.2.3
   ATP + 3-Phosphoglycerate <=> ADP + 1,3-Bisphospho-D-glycerate  (cytosol)
   Genes: mca_mca_bin_63425_contig_50764_2112_913

8. S-Aminomethyldihydrolipoylprotein:(6S)-tetrahydrofolate aminomethyltransferase (ammonia-forming), EC 2.1.2.10
   H2O + 5-10-Methenyltetrahydrofolate <=> H+ + 5-Formyltetrahydrofolate  (cytosol)
   Genes: mca_mca_bin_63425_contig_85926_1991_780

9. L-glutamate-5-semialdehyde:NADP+ 5-oxidoreductase (phosphorylating), EC 1.2.1.41
   H+ + NADPH + L-Glutamyl 5-phosphate => Phosphate + NADP + L-Glutamate5-semialdehyde  (cytosol)
   Genes: mca_mca_bin_63425_contig_173285_616_1623

10. (S)-4-Amino-5-oxopentanoate:NADP+ 5-oxidoreductase, EC 1.2.1.41
   NADPH + L-Glutamyl 1-phosphate => Phosphate + NADP + L-Glutamate1-semialdehyde  (cytosol)
   Genes: mca_mca_bin_63425_contig_173285_616_1623

11. quinone reductase, EC 1.6.5.3, 7.1.1.2
   H+ + NADH + Menaquinone 7 => NAD + mql7  (cytosol)
   Genes: mca_mca_bin_63425_contig_56926_465_1508 and mca_mca_bin_63425_contig_96780_4048_1436

12. NADH:ubiquinone oxidoreductase, EC 1.6.5.3, 7.1.1.2
   H+ + NADH + Q => NAD + QH2  (cytosol)
   Genes: mca_mca_bin_63425_contig_56926_465_1508 and mca_mca_bin_63425_contig_96780_4048_1436

13. S-aminomethyldihydrolipoylprotein:(6S)-tetrahydrofolate aminomethyltransferase (ammonia-forming), EC 2.1.2.10
   Tetrahydrofolate + S-Aminomethyldihydrolipoylprotein => NH3 + 5-10-Methylenetetrahydrofolate + Dihydrolipolprotein  (cytosol)
   Genes: mca_mca_bin_63425_contig_85926_1991_780

14. NADH dehydrogenase (ubiquinone-8 & 3 protons) (periplasm), EC 1.6.5.3, 7.1.1.2
   5 H+ [cytosol] + NADH [cytosol] + Ubiquinone-8 [cytosol] <=> NAD [cytosol] + 4 H+ [extracellular space] + Ubiquinol-8 [cytosol]
   Genes: mca_mca_bin_63425_contig_56926_465_1508 and mca_mca_bin_63425_contig_96780_4048_1436

15. dihydronicotinamide adenine dinucleotide-coenzyme Q reductase, EC 1.6.5.3, 7.1.1.2
   H+ + NADH + Ubiquinone-8 => NAD + Ubiquinol-8  (cytosol)
   Genes: mca_mca_bin_63425_contig_56926_465_1508 and mca_mca_bin_63425_contig_96780_4048_1436

16. Complex I dehydrogenase, EC 1.6.5.3, 7.1.1.2
   H+ + NADH + Ubiquinone-6 => NAD + Ubiquinol-6  (cytosol)
   Genes: mca_mca_bin_63425_contig_56926_465_1508 and mca_mca_bin_63425_contig_96780_4048_1436

17. NADH dehydrogenase (menaquinone-7 & 4 protons), EC 1.6.5.3, 7.1.1.2
   5 H+ [cytosol] + NADH [cytosol] + Menaquinone 7 [cytosol] => NAD [cytosol] + 4 H+ [extracellular space] + mql7 [cytosol]
   Genes: mca_mca_bin_63425_contig_56926_465_1508 and mca_mca_bin_63425_contig_96780_4048_1436

18. NADH dehydrogenase (methylmenaquinone-7 & 4 protons), EC 1.6.5.3, 7.1.1.2
   5 H+ [cytosol] + NADH [cytosol] + methylmenaquinone 7 [cytosol] <=> NAD [cytosol] + 4 H+ [extracellular space] + methymenaquinol 7 [cytosol]
   Genes: mca_mca_bin_63425_contig_56926_465_1508 and mca_mca_bin_63425_contig_96780_4048_1436

19. L-aspartate : fumarate oxidoreductase (deaminating), EC 1.4.3.16
   L-Aspartate + Fumarate => H+ + Succinate + Iminoaspartate  (cytosol)
   Genes: mca_mca_bin_63425_contig_74482_1462_41

20. fumarate reductase complex (i.e. FRD, involved in anaerobic respiration, repressed in aerobic respiration), EC 1.3.5.1
   Succinate + Ubiquinone-8 => Fumarate + Ubiquinol-8  (cytosol)
   Genes: mca_mca_bin_63425_contig_74482_1459_8

21. fumarate reductase, EC 1.3.5.1
   Fumarate + Menaquinol 8 => Succinate + Menaquinone 8  (cytosol)
   Genes: mca_mca_bin_63425_contig_74482_1459_8

22. Succinic dehydrogenase, EC 1.3.5.1
   Succinate + Ubiquinone-6 => Fumarate + Ubiquinol-6  (cytosol)
   Genes: mca_mca_bin_63425_contig_74482_1459_8

23. fumarate reductase, EC 1.3.5.1
   Fumarate + 2-Demethylmenaquinol 8 => Succinate + 2-Demethylmenaquinone 8  (cytosol)
   Genes: mca_mca_bin_63425_contig_74482_1459_8

24. succinate dehydrogenase (menaquinol 7:0 proton), EC 1.3.5.1
   Fumarate [cytosol] + mql7 [extracellular space] <=> Succinate [cytosol] + Menaquinone 7 [extracellular space]
   Genes: mca_mca_bin_63425_contig_74482_1459_8

25. quinone reductase, EC 1.6.5.3, 7.1.1.2
   H+ + NADH + 2-Demethylmenaquinone 8 => NAD + 2-Demethylmenaquinol 8  (cytosol)
   Genes: mca_mca_bin_63425_contig_56926_465_1508 and mca_mca_bin_63425_contig_96780_4048_1436

26. NADH dehydrogenase (demethylmenaquinone-8 & 3 protons) (periplasm), EC 1.6.5.3, 7.1.1.2
   NAD [cytosol] + 3 H+ [extracellular space] + 2-Demethylmenaquinol 8 [cytosol] => 4 H+ [cytosol] + NADH [cytosol] + 2-Demethylmenaquinone 8 [cytosol]
   Genes: mca_mca_bin_63425_contig_56926_465_1508 and mca_mca_bin_63425_contig_96780_4048_1436

27. NADH dehydrogenase (demethylmenaquinone-8 & 2.8 protons), EC 1.6.5.3, 7.1.1.2
   3.8 H+ [cytosol] + NADH [cytosol] + 2-Demethylmenaquinone 8 [cytosol] => NAD [cytosol] + 2.8 H+ [extracellular space] + 2-Demethylmenaquinol 8 [cytosol]
   Genes: mca_mca_bin_63425_contig_56926_465_1508 and mca_mca_bin_63425_contig_96780_4048_1436

28. succinate dehydrogenase (methylmenaquinol 7: 0proton), EC 1.3.5.1
   Fumarate [cytosol] + methymenaquinol 7 [extracellular space] => Succinate [cytosol] + methylmenaquinone 7 [extracellular space]
   Genes: mca_mca_bin_63425_contig_74482_1459_8

29. NADH dehydrogenase (menaquinone-8 & 0 protons), EC 1.6.5.3, 7.1.1.2
   H+ + NADH + Menaquinone 8 => NAD + Menaquinol 8  (cytosol)
   Genes: mca_mca_bin_63425_contig_56926_465_1508 and mca_mca_bin_63425_contig_96780_4048_1436

30. NADH dehydrogenase (menaquinone-8 & 3 protons) (periplasm), EC 1.6.5.3, 7.1.1.2
   NAD [cytosol] + 3 H+ [extracellular space] + Menaquinol 8 [cytosol] => 4 H+ [cytosol] + NADH [cytosol] + Menaquinone 8 [cytosol]
   Genes: mca_mca_bin_63425_contig_56926_465_1508 and mca_mca_bin_63425_contig_96780_4048_1436

31. NADH dehydrogenase (menaquinone-8 & 2 protons), EC 1.6.5.3, 7.1.1.2
   3 H+ [cytosol] + NADH [cytosol] + Menaquinone 8 [cytosol] => NAD [cytosol] + 2 H+ [extracellular space] + Menaquinol 8 [cytosol]
   Genes: mca_mca_bin_63425_contig_56926_465_1508 and mca_mca_bin_63425_contig_96780_4048_1436

Subsystem: seed.pwy301